One subsystem of 16bestgem Phaeodactylum tricornutum, a genome-scale metabolic model of Phaeodactylum tricornutum: 3 reactions and 4 genes.

reaction | equation | compartment | EC | gene rule | PMID
Glutathione:dehydroascorbate oxidoreductase | dehydroascorbate + 2 glutathione => L-ascorbate + glutathione disulfide | cytosol | - | (PHATRDRAFT_35579) or (PHATR_46880) or (PHATRDRAFT_bd1395) or (PHATRDRAFT_36641) | -
ascorbate oxidase | an oxidized electron carrier + 2 L-ascorbate + 2 H+ => a reduced two electron carrier + 2 monodehydroascorbate radical | cytosol | - | - | -
rxn02280 | 2 monodehydroascorbate radical => L-ascorbate + dehydroascorbate + 2 H+ | cytosol | - | - | -

Subsystem: ascorbate recycling (cytosolic)